Glycerolipid metabolism in an organism or community that the file does not name
Subsystem of SRR9219958.asm1 (Gibbons-Lab/2021_microbiome_course_data), a genome-scale metabolic model of an organism or community that the file does not name. It holds 3 reactions and 6 genes.
The model file names no subsystems; reactions are grouped by the subsystem or pathway that their identifiers have in BiGG, VMH, KEGG or MetaCyc, so a group may be only a fragment of its pathway.

- D-Glyceraldehyde + H+ + Nicotinamide adenine dinucleotide phosphate - reduced <-> Glycerol + Nicotinamide adenine dinucleotide phosphate in the cytosol. Alcohol dehydrogenase  glycerol  NADP (EC 1.1.1.2, 1.1.1.21, 1.1.1.372, 1.1.1.72), encoded by k141_108_30 or k141_25_25 or k141_75_12 or k141_98_11.
- ATP + Dihydroxyacetone -> ADP + Dihydroxyacetone phosphate + H+ in the cytosol. Dihydroxyacetone kinase (EC 2.7.1.29), encoded by k141_98_46.
- D-Glyceraldehyde + H2O + Nicotinamide adenine dinucleotide -> (R)-Glycerate + 2 H+ + Nicotinamide adenine dinucleotide - reduced in the cytosol. D-Glyceraldehyde dehydrogenase (EC 1.2.1.3), encoded by k141_178_20.